# Biosynthesis of cofactors - Fusobacterium watanabei
KEGG pathway fwt01240
Organism: Fusobacterium watanabei (Prokaryotes > Bacteria > Fusobacteriota > Fusobacterium)
The steps and any description are KEGG's general ones. This genome's genes are matched to them by orthology.
Only part of this genome's gene assignments is listed here.
Class: Pathway map

## Cobalamin biosynthesis, cobyrinate a,c-diamide => cobalamin (module M00122, complete in this genome)
Step 1: Cob(II)yrinate a,c diamide => Adenosyl cobyrinate a,c diamide. 2 ATP + 2 Cob(II)yrinate a,c diamide + [Reduced NADPH---hemoprotein reductase] <=> 2 Triphosphate + 2 Adenosyl cobyrinate a,c diamide + [Oxidized NADPH---hemoprotein reductase] (R12184, EC 2.5.1.17). Catalysed by cob(I)alamin adenosyltransferase: pduO (CCUG74246_04420); cob(I)alamin adenosyltransferase: cobO (CCUG74246_02955).
Step 2: Adenosyl cobyrinate a,c diamide => Adenosyl cobyrinate hexaamide. Reaction R05225.
Step 3: Adenosyl cobyrinate hexaamide => Adenosyl cobinamide. Reaction R07302.
Step 4: Adenosyl cobinamide => Adenosyl cobinamide phosphate. Adenosyl cobinamide + ATP <=> Adenosyl cobinamide phosphate + ADP (R05221, EC 2.7.1.156). Catalysed by adenosylcobinamide kinase / adenosylcobinamide-phosphate guanylyltransferase: cobU (CCUG74246_07470). Alternatively: Adenosyl cobinamide + GTP <=> Adenosyl cobinamide phosphate + GDP (R06558, EC 2.7.1.156). Catalysed by adenosylcobinamide kinase / adenosylcobinamide-phosphate guanylyltransferase: cobU.
Step 5: Adenosyl cobinamide phosphate => Adenosine-GDP-cobinamide. Adenosyl cobinamide phosphate + GTP <=> Adenosine-GDP-cobinamide + Diphosphate (R05222, EC 2.7.7.62). Catalysed by adenosylcobinamide kinase / adenosylcobinamide-phosphate guanylyltransferase: cobU.
Step 6: New starting compound: Dimethylbenzimidazole => N1-(5-Phospho-alpha-D-ribosyl)-5,6-dimethylbenzimidazole. Nicotinate D-ribonucleotide + Dimethylbenzimidazole <=> Nicotinate + N1-(5-Phospho-alpha-D-ribosyl)-5,6-dimethylbenzimidazole + H+ (R04148, EC 2.4.2.21). Catalysed by nicotinate-nucleotide--dimethylbenzimidazole phosphoribosyltransferase: cobT (CCUG74246_07455).
Step 7: N1-(5-Phospho-alpha-D-ribosyl)-5,6-dimethylbenzimidazole => alpha-Ribazole. N1-(5-Phospho-alpha-D-ribosyl)-5,6-dimethylbenzimidazole + H2O <=> alpha-Ribazole + Orthophosphate (R04594, EC 3.1.3.73). Catalysed by alpha-ribazole phosphatase: cobC (CCUG74246_07460).
Step 8: Adenosine-GDP-cobinamide + alpha-Ribazole => Cobamide coenzyme. Cobamide coenzyme + GMP <=> Adenosine-GDP-cobinamide + alpha-Ribazole (R05223, EC 2.7.8.26). Catalysed by adenosylcobinamide-GDP ribazoletransferase: cobS (CCUG74246_07465).

## Biotin biosynthesis, pimeloyl-ACP/CoA => biotin (module M00123, complete in this genome)
Step 1: Pimeloyl-[acyl-carrier protein] => 8-Amino-7-oxononanoate. Pimeloyl-[acyl-carrier protein] + L-Alanine <=> 8-Amino-7-oxononanoate + Acyl-carrier protein + CO2 (R10124, EC 2.3.1.47). Catalysed by 8-amino-7-oxononanoate synthase: bioF (CCUG74246_07180).
Step 2: New starting compound: Pimeloyl-CoA => 8-Amino-7-oxononanoate. Pimeloyl-CoA + L-Alanine <=> 8-Amino-7-oxononanoate + CoA + CO2 (R03210, EC 2.3.1.47). Catalysed by 8-amino-7-oxononanoate synthase: bioF.
Step 3: 8-Amino-7-oxononanoate => 7,8-Diaminononanoate. S-Adenosyl-L-methionine + 8-Amino-7-oxononanoate <=> S-Adenosyl-4-methylthio-2-oxobutanoate + 7,8-Diaminononanoate (R03231, EC 2.6.1.62). Catalysed by adenosylmethionine---8-amino-7-oxononanoate aminotransferase: bioA (CCUG74246_07855).
Step 4: 7,8-Diaminononanoate => Dethiobiotin. ATP + 7,8-Diaminononanoate + CO2 <=> ADP + Orthophosphate + Dethiobiotin (R03182, EC 6.3.3.3). Catalysed by dethiobiotin synthetase: bioD (CCUG74246_07850).
Step 5: Dethiobiotin => Biotin. Dethiobiotin + Sulfur donor + 2 S-Adenosyl-L-methionine + 2 e- + 2 H+ <=> Biotin + 2 L-Methionine + 2 5'-Deoxyadenosine (R01078, EC 2.8.1.6). Catalysed by biotin synthase: bioB (CCUG74246_07845).

## Cobalamin biosynthesis, anaerobic, uroporphyrinogen III => sirohydrochlorin => cobyrinate a,c-diamide (module M00924, partly present)
Step 1: Uroporphyrinogen III => Precorrin 2. 2 S-Adenosyl-L-methionine + Uroporphyrinogen III <=> 2 S-Adenosyl-L-homocysteine + Precorrin 2 (R03194, EC 2.1.1.107). Catalysed by uroporphyrinogen III methyltransferase / synthase: cobA (CCUG74246_06270).
Step 2: Precorrin 2 => Sirohydrochlorin. Reaction R03947.
Step 3: Sirohydrochlorin => Cobalt-sirohydrochlorin. Sirohydrochlorin + Cobalt ion <=> Cobalt-sirohydrochlorin + 2 H+ (R05807, EC 4.99.1.3). Catalysed by sirohydrochlorin cobaltochelatase: cbiK (CCUG74246_04750).
Step 4: Cobalt-sirohydrochlorin => Cobalt-factor III. Cobalt-sirohydrochlorin + S-Adenosyl-L-methionine <=> Cobalt-factor III + S-Adenosyl-L-homocysteine (R05808, EC 2.1.1.151). Catalysed by precorrin-2/cobalt-factor-2 C20-methyltransferase: cobI (CCUG74246_07650).
Step 5: Cobalt-factor III => Cobalt-precorrin 4. S-Adenosyl-L-methionine + Cobalt-factor III + Reduced acceptor <=> S-Adenosyl-L-homocysteine + Cobalt-precorrin 4 + Acceptor (R11580, EC 2.1.1.272). Catalysed by precorrin-3B C17-methyltransferase / cobalt-factor III methyltransferase: cobJ (CCUG74246_07620).
Step 6: Cobalt-precorrin 4 => Cobalt-precorrin 5A. Cobalt-precorrin 4 + S-Adenosyl-L-methionine <=> Cobalt-precorrin 5A + S-Adenosyl-L-homocysteine (R05810, EC 2.1.1.271). Catalysed by precorrin-4/cobalt-precorrin-4 C11-methyltransferase: cobM (CCUG74246_07645).
Step 7: Cobalt-precorrin 5A => Cobalt-precorrin 5B. Cobalt-precorrin 5A + H2O <=> Cobalt-precorrin 5B + Acetaldehyde (R07772, EC 3.7.1.12). Catalysed by cobalt-precorrin 5A hydrolase: cbiG (CCUG74246_07625).
Step 8: Cobalt-precorrin 5B => Cobalt-precorrin 6. Cobalt-precorrin 5B + S-Adenosyl-L-methionine <=> Cobalt-precorrin 6 + S-Adenosyl-L-homocysteine (R07773, EC 2.1.1.195). Catalysed by cobalt-precorrin-5B (C1)-methyltransferase: cbiD (CCUG74246_07690).
Step 9: Cobalt-precorrin 6 => Cobalt-dihydro-precorrin 6. Cobalt-precorrin 6 + NADH + H+ <=> Cobalt-dihydro-precorrin 6 + NAD+ (R05812, EC 1.3.1.106). Catalysed by precorrin-6A/cobalt-precorrin-6A reductase: cobK (CCUG74246_07615).
Step 10: Cobalt-dihydro-precorrin 6 => Cobalt-precorrin 7. Reaction R07774.
Step 11: Cobalt-precorrin 7 => Cobalt-precorrin 8. Cobalt-precorrin 7 + S-Adenosyl-L-methionine <=> Cobalt-precorrin 8 + S-Adenosyl-L-homocysteine (R07775, EC 2.1.1.289). Catalysed by cobalt-precorrin-7 (C5)-methyltransferase: cbiE (CCUG74246_07685).
Step 12: Cobalt-precorrin 8 <=> Cobyrinate (R05814, EC 5.4.99.60). Catalysed by precorrin-8X/cobalt-precorrin-8 methylmutase: cbiC (CCUG74246_07705).
Step 13: Cobyrinate => Cob(II)yrinate a,c diamide. Cobyrinate + 2 L-Glutamine + 2 ATP + 2 H2O <=> Cob(II)yrinate a,c diamide + 2 L-Glutamate + 2 ADP + 2 Orthophosphate (R05815, EC 6.3.5.11). Catalysed by cobyrinic acid a,c-diamide synthase: cbiA (CCUG74246_07715).

## Cobalamin biosynthesis, aerobic, uroporphyrinogen III => precorrin 2 => cobyrinate a,c-diamide (module M00925, partly present)
Step 1: Uroporphyrinogen III => Precorrin 2. Reaction R03194 (cobA), as in step 1 of module M00924.
Step 2: Precorrin 2 => Precorrin 3A. S-Adenosyl-L-methionine + Precorrin 2 <=> S-Adenosyl-L-homocysteine + Precorrin 3A + H+ (R03948, EC 2.1.1.130). Catalysed by precorrin-2/cobalt-factor-2 C20-methyltransferase: cobI.
Step 3: Precorrin 3A => Precorrin 3B. Reaction R05217.
Step 4: Precorrin 3B => Precorrin 4. S-Adenosyl-L-methionine + Precorrin 3B <=> S-Adenosyl-L-homocysteine + Precorrin 4 (R05180, EC 2.1.1.131). Catalysed by precorrin-3B C17-methyltransferase / cobalt-factor III methyltransferase: cobJ.
Step 5: Precorrin 4 => Precorrin 5. S-Adenosyl-L-methionine + Precorrin 4 <=> S-Adenosyl-L-homocysteine + Precorrin 5 (R05181, EC 2.1.1.133). Catalysed by precorrin-4/cobalt-precorrin-4 C11-methyltransferase: cobM.
Step 6: Precorrin 5 => Precorrin 6X. Reaction R05219.
Step 7: Precorrin 6X => Precorrin 6Y. Precorrin 6Y + NADP+ <=> Precorrin 6X + NADPH + H+ (R05150, EC 1.3.1.54). Catalysed by precorrin-6A/cobalt-precorrin-6A reductase: cobK.
Step 8: Precorrin 6Y => Precorrin 8X. Reaction R05149.
Step 9: Precorrin 8X <=> Hydrogenobyrinate (R05177, EC 5.4.99.61). Catalysed by precorrin-8X/cobalt-precorrin-8 methylmutase: cbiC.
Step 10: Hydrogenobyrinate => Hydrogenobyrinate a,c diamide. Hydrogenobyrinate + 2 L-Glutamine + 2 ATP + 2 H2O <=> Hydrogenobyrinate a,c diamide + 2 Orthophosphate + 2 L-Glutamate + 2 ADP (R05224, EC 6.3.5.9). Catalysed by cobyrinic acid a,c-diamide synthase: cbiA.
Step 11: Hydrogenobyrinate a,c diamide => Cob(II)yrinate a,c diamide. Reaction R05227.

## Riboflavin biosynthesis, plants and bacteria, GTP => riboflavin/FMN/FAD (module M00125, partly present)
Step 1: GTP => 2,5-Diamino-6-(5-phospho-D-ribosylamino)pyrimidin-4(3H)-one. GTP + 4 H2O <=> Formate + 2,5-Diamino-6-(5-phospho-D-ribosylamino)pyrimidin-4(3H)-one + 2 Orthophosphate (R00425, EC 3.5.4.25). Catalysed by 3,4-dihydroxy 2-butanone 4-phosphate synthase / GTP cyclohydrolase II: ribA (CCUG74246_03700).
Step 2: 2,5-Diamino-6-(5-phospho-D-ribosylamino)pyrimidin-4(3H)-one => 5-Amino-6-(5'-phosphoribosylamino)uracil. 2,5-Diamino-6-(5-phospho-D-ribosylamino)pyrimidin-4(3H)-one + H2O <=> 5-Amino-6-(5'-phosphoribosylamino)uracil + Ammonia (R03459, EC 3.5.4.26). Catalysed by diaminohydroxyphosphoribosylaminopyrimidine deaminase / 5-amino-6-(5-phosphoribosylamino)uracil reductase: ribD (CCUG74246_03710).
Step 3: 5-Amino-6-(5'-phosphoribosylamino)uracil => 5-Amino-6-(5'-phospho-D-ribitylamino)uracil. 5-Amino-6-(5'-phospho-D-ribitylamino)uracil + NADP+ <=> 5-Amino-6-(5'-phosphoribosylamino)uracil + NADPH + H+ (R03458, EC 1.1.1.193). Catalysed by diaminohydroxyphosphoribosylaminopyrimidine deaminase / 5-amino-6-(5-phosphoribosylamino)uracil reductase: ribD.
Step 4: 5-Amino-6-(5'-phospho-D-ribitylamino)uracil => 5-Amino-6-(1-D-ribitylamino)uracil. Reaction R07280.
Step 5: New starting compound: D-Ribulose 5-phosphate => L-3,4-Dihydroxybutan-2-one 4-phosphate. D-Ribulose 5-phosphate <=> L-3,4-Dihydroxybutan-2-one 4-phosphate + Formate (R07281, EC 4.1.99.12). Catalysed by 3,4-dihydroxy 2-butanone 4-phosphate synthase / GTP cyclohydrolase II: ribA.
Step 6: 5-Amino-6-(1-D-ribitylamino)uracil + L-3,4-Dihydroxybutan-2-one 4-phosphate => 6,7-Dimethyl-8-(D-ribityl)lumazine. 5-Amino-6-(1-D-ribitylamino)uracil + L-3,4-Dihydroxybutan-2-one 4-phosphate <=> 6,7-Dimethyl-8-(D-ribityl)lumazine + 2 H2O + Orthophosphate (R04457, EC 2.5.1.78). Catalysed by 6,7-dimethyl-8-ribityllumazine synthase: ribE (CCUG74246_03715).
Step 7: 6,7-Dimethyl-8-(D-ribityl)lumazine => Riboflavin. 2 6,7-Dimethyl-8-(D-ribityl)lumazine <=> Riboflavin + 5-Amino-6-(1-D-ribitylamino)uracil (R00066, EC 2.5.1.9). Catalysed by riboflavin synthase: ribE (CCUG74246_03705).
Step 8: Riboflavin => FMN. Reaction R00549.
Step 9: FMN => FAD. Reaction R00161.

## De novo pyrimidine biosynthesis, glutamine (+ PRPP) => UMP (module M00051, partly present)
Step 1: L-Glutamine => Carbamoyl phosphate. 2 ATP + L-Glutamine + HCO3- + H2O <=> 2 ADP + Orthophosphate + L-Glutamate + Carbamoyl phosphate (R00575, EC 6.3.5.5). Catalysed by carbamoyl-phosphate synthase large subunit: carB (CCUG74246_09185); carbamoyl-phosphate synthase small subunit: carA (CCUG74246_09190).
Step 2: Carbamoyl phosphate => N-Carbamoyl-L-aspartate. Carbamoyl phosphate + L-Aspartate <=> Orthophosphate + N-Carbamoyl-L-aspartate (R01397, EC 2.1.3.2). Catalysed by aspartate carbamoyltransferase catalytic subunit: pyrB (CCUG74246_09200).
Step 3: N-Carbamoyl-L-aspartate => (S)-Dihydroorotate. (S)-Dihydroorotate + H2O <=> N-Carbamoyl-L-aspartate (R01993, EC 3.5.2.3). Catalysed by dihydroorotase: pyrC (CCUG74246_09195).
Step 4: (S)-Dihydroorotate => Orotate. (S)-Dihydroorotate + NAD+ <=> Orotate + H+ + NADH (R01869, EC 1.3.1.14). Catalysed by dihydroorotate dehydrogenase electron transfer subunit: pyrK (CCUG74246_09180); dihydroorotate dehydrogenase (NAD+) catalytic subunit: pyrD (CCUG74246_09175).
Step 5: Orotate + 5-Phospho-alpha-D-ribose 1-diphosphate => Orotidine 5'-phosphate. Orotidine 5'-phosphate + Diphosphate <=> Orotate + 5-Phospho-alpha-D-ribose 1-diphosphate (R01870, EC 2.4.2.10). Catalysed by orotate phosphoribosyltransferase: pyrE (CCUG74246_09155).
Step 6: Orotidine 5'-phosphate => UMP. Orotidine 5'-phosphate <=> UMP + CO2 (R00965, EC 4.1.1.23). Catalysed by orotidine-5'-phosphate decarboxylase: pyrF (CCUG74246_09165).

## Heme biosynthesis, plants and bacteria, glutamate => heme (module M00121, partly present)
Step 1: L-Glutamate => L-Glutamyl-tRNA(Glu). tRNA(Glu) + L-Glutamate + ATP <=> L-Glutamyl-tRNA(Glu) + Diphosphate + AMP (R05578, EC 6.1.1.17). Catalysed by glutamyl-tRNA synthetase: gltX (CCUG74246_09255).
Step 2: L-Glutamyl-tRNA(Glu) => (S)-4-Amino-5-oxopentanoate. L-Glutamyl-tRNA(Glu) + NADPH + H+ <=> (S)-4-Amino-5-oxopentanoate + tRNA(Glu) + NADP+ (R04109, EC 1.2.1.70). Catalysed by glutamyl-tRNA reductase: hemA (CCUG74246_06260).
Step 3: (S)-4-Amino-5-oxopentanoate => 5-Aminolevulinate. Reaction R02272.
Step 4: 5-Aminolevulinate => Porphobilinogen. 2 5-Aminolevulinate <=> Porphobilinogen + 2 H2O (R00036, EC 4.2.1.24). Catalysed by porphobilinogen synthase: hemB (CCUG74246_09040).
Step 5: Porphobilinogen => Hydroxymethylbilane. 4 Porphobilinogen + H2O <=> Hydroxymethylbilane + 4 Ammonia (R00084, EC 2.5.1.61). Catalysed by hydroxymethylbilane synthase: hemC (CCUG74246_06265).
Step 6: Hydroxymethylbilane => Uroporphyrinogen III. Hydroxymethylbilane <=> Uroporphyrinogen III + H2O (R03165, EC 4.2.1.75). Catalysed by uroporphyrinogen III methyltransferase / synthase: cobA.
Step 7: Uroporphyrinogen III => Coproporphyrinogen III. Reaction R03197.
Step 8: Coproporphyrinogen III => Protoporphyrinogen IX. Reaction R03220 or R06895.
Step 9: Protoporphyrinogen IX => Protoporphyrin. Reaction R03222 or R09489 or R12605.
Step 10: Protoporphyrin => Heme. Reaction R00310.

## C1-unit interconversion, prokaryotes (module M00140, partly present)
Step 1: Tetrahydrofolate => 5,10-Methylenetetrahydrofolate. Reaction R00945.
Step 2: 5,10-Methylenetetrahydrofolate <=> 5,10-Methenyltetrahydrofolate. 5,10-Methylenetetrahydrofolate + NADP+ <=> 5,10-Methenyltetrahydrofolate + NADPH (R01220, EC 1.5.1.5). Catalysed by methylenetetrahydrofolate dehydrogenase (NADP+) / methenyltetrahydrofolate cyclohydrolase: folD (CCUG74246_03790).
Step 3: 5,10-Methenyltetrahydrofolate <=> 10-Formyltetrahydrofolate. 5,10-Methenyltetrahydrofolate + H2O <=> 10-Formyltetrahydrofolate + H+ (R01655, EC 3.5.4.9). Catalysed by methylenetetrahydrofolate dehydrogenase (NADP+) / methenyltetrahydrofolate cyclohydrolase: folD; methenyltetrahydrofolate cyclohydrolase: ftcD (CCUG74246_06700).
Step 4: 10-Formyltetrahydrofolate => Tetrahydrofolate. Tetrahydrofolate + Formate + ATP <=> ADP + Orthophosphate + 10-Formyltetrahydrofolate (R00943, EC 6.3.4.3). Catalysed by formate--tetrahydrofolate ligase: fhs (CCUG74246_02230).

## Adenine ribonucleotide biosynthesis, IMP => ADP,ATP (module M00049, partly present)
Step 1: IMP => N6-(1,2-Dicarboxyethyl)-AMP. GTP + IMP + L-Aspartate <=> GDP + Orthophosphate + N6-(1,2-Dicarboxyethyl)-AMP (R01135, EC 6.3.4.4). Catalysed by adenylosuccinate synthase: purA (CCUG74246_01095).
Step 2: N6-(1,2-Dicarboxyethyl)-AMP => AMP. N6-(1,2-Dicarboxyethyl)-AMP <=> Fumarate + AMP (R01083, EC 4.3.2.2). Catalysed by adenylosuccinate lyase: purB (CCUG74246_05215).
Step 3: AMP => ADP. Reaction R00127 or R00333.
Step 4: ADP => ATP. Reaction R00331.

## Further reactions
* Malonyl-[acyl-carrier protein] => Malonyl-[acp] methyl ester. S-Adenosyl-L-methionine + Malonyl-[acyl-carrier protein] <=> S-Adenosyl-L-homocysteine + Malonyl-[acp] methyl ester (R09543, EC 2.1.1.197). Catalysed by malonyl-CoA O-methyltransferase: bioC (CCUG74246_07190).
* Malonyl-[acp] methyl ester => 3-Ketoglutaryl-[acp] methyl ester. Malonyl-[acp] methyl ester + Malonyl-[acyl-carrier protein] <=> 3-Ketoglutaryl-[acp] methyl ester + CO2 + Acyl-carrier protein (R10115, EC 2.3.1.179). Catalysed by 3-oxoacyl-[acyl-carrier-protein] synthase II: fabF (CCUG74246_00590).
* Glutaryl-[acp] methyl ester => 3-Ketopimeloyl-[acp] methyl ester. Glutaryl-[acp] methyl ester + Malonyl-[acyl-carrier protein] <=> 3-Ketopimeloyl-[acp] methyl ester + CO2 + Acyl-carrier protein (R10119, EC 2.3.1.179). Catalysed by 3-oxoacyl-[acyl-carrier-protein] synthase II: fabF.
* 1,4-Dihydroxy-2-naphthoate + all-trans-Polyprenyl diphosphate => Demethylmenaquinol. all-trans-Polyprenyl diphosphate + 1,4-Dihydroxy-2-naphthoate <=> Demethylmenaquinol + Diphosphate + CO2 (R10757, EC 2.5.1.74). Catalysed by 1,4-dihydroxy-2-naphthoate polyprenyltransferase: menA (CCUG74246_03535).
* Nicotinate D-ribonucleotide => Deamino-NAD+. ATP + Nicotinate D-ribonucleotide <=> Diphosphate + Deamino-NAD+ (R03005, EC 2.7.7.18). Catalysed by nicotinate-nucleotide adenylyltransferase: nadD (CCUG74246_08440).
* Deamino-NAD+ => NAD+. ATP + Deamino-NAD+ + Ammonia <=> AMP + Diphosphate + NAD+ (R00189, EC 6.3.1.5). Catalysed by NAD+ synthase: nadE (CCUG74246_04285).
* 6-(Hydroxymethyl)-7,8-dihydropterin => Dihydropteroate. 6-(Hydroxymethyl)-7,8-dihydropterin + 4-Aminobenzoate <=> Dihydropteroate + H2O (R03066, EC 2.5.1.15). Catalysed by dihydropteroate synthase: folP (CCUG74246_02705).
* 6-Hydroxymethyl-7,8-dihydropterin diphosphate => Dihydropteroate. 6-Hydroxymethyl-7,8-dihydropterin diphosphate + 4-Aminobenzoate <=> Diphosphate + Dihydropteroate (R03067, EC 2.5.1.15). Catalysed by dihydropteroate synthase: folP.
* D-Glucose 1-phosphate => UDP-glucose. UTP + D-Glucose 1-phosphate <=> Diphosphate + UDP-glucose (R00289, EC 2.7.7.9). Catalysed by UTP--glucose-1-phosphate uridylyltransferase: galU (CCUG74246_04735).
* Pantetheine 4'-phosphate => Dephospho-CoA. ATP + Pantetheine 4'-phosphate <=> Diphosphate + Dephospho-CoA (R03035, EC 2.7.7.3). Catalysed by pantetheine-phosphate adenylyltransferase: coaD (CCUG74246_00570).
* 3-Aminopropanal => beta-Alanine. 3-Aminopropanal + NAD+ + H2O <=> beta-Alanine + NADH + H+ (R00904, EC 1.2.1.3). Catalysed by aldehyde dehydrogenase (NAD+): adhE (CCUG74246_09065).
* 8-Amino-7-(carboxyamino)nonanoate => Dethiobiotin. 8-Amino-7-(carboxyamino)nonanoate + ATP <=> Dethiobiotin + ADP + Orthophosphate (R12934, EC 6.3.3.3). Catalysed by dethiobiotin synthetase: bioD.
* UMP <=> UDP. ATP + UMP <=> ADP + UDP (R00158, EC 2.7.4.22). Catalysed by uridylate kinase: pyrH (CCUG74246_01190).
* Chorismate => 4-Amino-4-deoxychorismate. Chorismate + L-Glutamine <=> 4-Amino-4-deoxychorismate + L-Glutamate (R01716, EC 2.6.1.85). Catalysed by para-aminobenzoate synthetase component II: pabA (CCUG74246_01660); para-aminobenzoate synthetase component I: pabB (CCUG74246_01655).
* 4-Amino-4-deoxychorismate => 4-Aminobenzoate. 4-Amino-4-deoxychorismate <=> 4-Aminobenzoate + Pyruvate (R05553, EC 4.1.3.38). Catalysed by 4-amino-4-deoxychorismate lyase: ilvE (CCUG74246_01650).
* GTP => 7,8-Dihydroneopterin 3'-triphosphate. GTP + H2O <=> 7,8-Dihydroneopterin 3'-triphosphate + Formate (R00424, EC 3.5.4.16). Catalysed by GTP cyclohydrolase IA: folE (CCUG74246_02695).
* L-Methionine => S-Adenosyl-L-methionine. Orthophosphate + Diphosphate + S-Adenosyl-L-methionine <=> ATP + L-Methionine + H2O (R00177, EC 2.5.1.6). Catalysed by S-adenosylmethionine synthetase: metK (CCUG74246_05280).
* Nicotinate => Nicotinate D-ribonucleotide. Nicotinate D-ribonucleotide + Diphosphate + ADP + Orthophosphate <=> Nicotinate + 5-Phospho-alpha-D-ribose 1-diphosphate + ATP + H2O + H+ (R01724, EC 6.3.4.21). Catalysed by nicotinate phosphoribosyltransferase: pncB (CCUG74246_05310).
* Cob(I)alamin => Cobamide coenzyme. ATP + Cob(I)alamin <=> Triphosphate + Cobamide coenzyme (R01492, EC 2.5.1.17). Catalysed by cob(I)alamin adenosyltransferase: pduO; cob(I)alamin adenosyltransferase: cobO.
* L-Cysteine => [Enzyme]-S-sulfanylcysteine. [Enzyme]-cysteine + L-Cysteine <=> [Enzyme]-S-sulfanylcysteine + L-Alanine (R07460, EC 2.8.1.7). Catalysed by cysteine desulfurase: nifS (CCUG74246_02640).

## Modules complete in this genome
* Coenzyme A biosynthesis, pantothenate => CoA (M00120)
* Cobalamin biosynthesis, cobyrinate a,c-diamide => cobalamin (M00122)
* Biotin biosynthesis, pimeloyl-ACP/CoA => biotin (M00123)
